1163741.3 (emmamglass/PATHGENN): Aminoacyl-tRNA biosynthesis
Organism: Helicobacter pylori Shi169
21 reactions and 26 genes.
The model file names no subsystems; reactions are grouped by the subsystem or pathway that their identifiers have in BiGG, VMH, KEGG or MetaCyc, so a group may be only a fragment of its pathway.
The model names genes by KEGG entries, such as hhq:HPSH169_06170. These are probably homologs, not this organism's own genes.

- L-Alanine + tRNA(Ala) + ATP <=> L-Alanyl-tRNA + PPi + AMP + H+ in the cytosol. Alanine---Trna Ligase (EC 6.1.1.7), encoded by hhq:HPSH169_06170.
- L-Phenylalanine + tRNA(Phe) + ATP <=> L-Phenylalanyl-tRNA(Phe) + PPi + AMP + H+ in the cytosol. L-Phenylalanine:tRNA(Ala) ligase (AMP-forming) (EC 6.1.1.20), encoded by hhq:HPSH169_05185 or hhq:HPSH169_05180.
- L-Lysine + tRNA(Lys) + ATP <=> L-Lysyl-tRNA + PPi + AMP in the cytosol. L-Lysine:tRNALys ligase (AMP-forming) (EC 6.1.1.6), encoded by hhq:HPSH169_00890 or ahk:NCTC10172_01115.
- L-Methionine + tRNA(Met) + ATP <=> L-Methionyl-tRNA + PPi + AMP + H+ in the cytosol. L-Methionine:tRNAMet ligase (AMP-forming) (EC 6.1.1.10), encoded by hhq:HPSH169_05125.
- L-Valine + tRNA(Val) + ATP <=> L-Valyl-tRNA(Val) + PPi + AMP + H+ in the cytosol. L-Valine:tRNAVal ligase (AMP-forming) (EC 6.1.1.9), encoded by hhq:HPSH169_05695.
- tRNA(Asp) + ATP + L-Aspartate <=> L-Aspartyl-tRNA(Asp) + PPi + AMP + H+ in the cytosol. Aspartyl-tRNA synthetase (EC 6.1.1.12, 6.1.1.23), encoded by hhq:HPSH169_03170.
- L-Histidine + tRNA(His) + ATP <=> L-Histidyl-tRNA(His) + PPi + AMP + H+ in the cytosol. Histidyl-tRNA synthetase (EC 6.1.1.21), encoded by hhq:HPSH169_05915.
- tRNA(Tyr) + ATP + L-Tyrosine <=> L-Tyrosyl-tRNA(Tyr) + PPi + AMP + H+ in the cytosol. L-Tyrosine:tRNA(Tyr) ligase (AMP-forming) (EC 6.1.1.1), encoded by mbc:MYB_02065 or hhp:HPSH112_03125.
- tRNA(Pro) + L-Proline + ATP <=> L-Prolyl-tRNA(Pro) + PPi + AMP + 2 H+ in the cytosol. L-Proline:tRNA(Pro) ligase (AMP-forming) (EC 6.1.1.15), encoded by hhq:HPSH169_01365.
- L-Threonine + tRNA(Thr) + ATP <=> L-Threonyl-tRNA(Thr) + PPi + AMP + 2 H+ in the cytosol. L-Threonine:tRNA(Thr) ligase (AMP-forming) (EC 6.1.1.3), encoded by hhq:HPSH169_00590.
- tRNA(Gly) + ATP + Glycine <=> Glycyl-tRNA(Gly) + PPi + AMP + H+ in the cytosol. Glycine:tRNA(Gly) ligase (AMP-forming) (EC 6.1.1.14), encoded by hhq:HPSH169_04885 or hhq:HPSH169_04960.
- L-Leucine + tRNA(Leu) + ATP <=> L-Leucyl-tRNA + PPi + AMP + H+ in the cytosol. L-Leucine:tRNA(Leu) ligase (AMP-forming) (EC 6.1.1.4), encoded by hhq:HPSH169_07740.
- L-Isoleucine + tRNA(Ile) + ATP <=> L-Isoleucyl-tRNA(Ile) + PPi + AMP + H+ in the cytosol. Isoleucyl-tRNA synthetase (EC 6.1.1.5), encoded by gxl:H845_2502 or hhq:HPSH169_06975.
- tRNA(Trp) + ATP + L-Tryptophan <=> L-Tryptophanyl-tRNA(Trp) + PPi + AMP + H+ in the cytosol. L-Tryptophan -tRNA(Trp) ligase (AMP-forming) (EC 6.1.1.2), encoded by hhq:HPSH169_06235.
- tRNA(Ser) + ATP + L-Serine <=> L-Seryl-tRNA(Ser) + PPi + AMP + 2 H+ in the cytosol. L-Serine:tRNA(Ser) ligase (AMP-forming) (EC 6.1.1.11), encoded by hhq:HPSH169_07290.
- tRNA(Cys) + ATP + L-Cysteine <=> L-Cysteinyl-tRNA(Cys) + PPi + AMP + H+ in the cytosol. L-Cysteine:tRNA(Cys) ligase (AMP-forming) (EC 6.1.1.16), encoded by hhq:HPSH169_04515.
- tRNA(Arg) + ATP + L-Arginine <=> L-Arginyl-tRNA + PPi + AMP + H+ in the cytosol. Arginyl-tRNA synthetase (EC 6.1.1.19), encoded by hhq:HPSH169_01770.
- tRNA(Asn) + ATP + L-Asparagine <=> Asn-tRNA(Asn) + PPi + AMP + H+ in the cytosol. L-Asparagine:tRNA(Asn) ligase (AMP-forming) (EC 6.1.1.22), no gene assigned.
- Asn-tRNA(Asn) + ADP + Phosphate + L-Glutamate + 2 H+ <=> Asp-tRNA(Asn) + H2O + ATP + L-Glutamine in the cytosol. Asp-tRNA(Asn):L-glutamine amido-ligase (ADP-forming) (EC 6.3.5.6), encoded by hhq:HPSH169_03375 or hhq:HPSH169_04975 or hhq:HPSH169_04250.
- Glu-tRNA(Gln) + H2O + ATP + L-Glutamine <=> Gln-tRNA(Gln) + ADP + Phosphate + L-Glutamate + H+ in the cytosol. Glu-Trna(Gln):L-Glutamine Amido-Ligase(Adp-Forming) (EC 6.3.5.7), encoded by hhq:HPSH169_03375 or hhq:HPSH169_04975 or hhq:HPSH169_04250.
- tRNA(Gln) + ATP + L-Glutamate <=> PPi + AMP + Glu-tRNA(Gln) in the cytosol. Glutamate-Trna Ligase (Glutamyl-Trna Synthetase) (Glurs), Putative (EC 6.1.1.24), encoded by hhq:HPSH169_03300.